One subsystem of Fusobacterium_nucleatum_subsp._nucleatum_ATCC_25586_SEED_model (yw595/SEED), a genome-scale metabolic model of Fusobacterium nucleatum subsp. nucleatum ATCC 25586: 11 reactions and 10 genes.

reaction | equation | compartment | EC | gene rule | PMID
IMP 1,2-hydrolase (decyclizing) | H2O + IMP ⇌ FAICAR | cytosol | 2.1.2.3, 3.5.4.10 | peg.1558 | -
10-Formyltetrahydrofolate:5'-phosphoribosyl-5-amino-4- | 10-Formyltetrahydrofolate + AICAR ⇌ Tetrahydrofolate + FAICAR | cytosol | 2.1.2.3 | peg.1558 | -
10-Formyltetrahydrofolate:5'-phosphoribosylglycinamide | 10-Formyltetrahydrofolate + GAR ⇌ H+ + Tetrahydrofolate + N-Formyl-GAR | cytosol | 2.1.2.2 | peg.1561 | -
5'-Phosphoribosylformylglycinamide:L-glutamine amido-ligase | H2O + ATP + L-Glutamine + N-Formyl-GAR → ADP + Phosphate + L-Glutamate + H+ + 5'-Phosphoribosylformylglycinamidine | cytosol | 6.3.5.3 | peg.1566 | -
2-(Formamido)-N1-(5-phosphoribosyl)acetamidine cyclo-ligase | ATP + 5'-Phosphoribosylformylglycinamidine ⇌ ADP + Phosphate + H+ + AIR | cytosol | 6.3.3.1 | peg.1562 | -
1-(5-Phosphoribosyl)-5-amino-4-carboxyimidazole:L-aspartate ligase | ATP + L-Aspartate + 5'-Phosphoribosyl-4-carboxy-5-aminoimidazole → ADP + Phosphate + 2 H+ + SAICAR | cytosol | 6.3.2.6 | peg.1564 | -
1-(5'-Phosphoribosyl)-5-amino-4-(N-succinocarboxamide)-imidazole | SAICAR ⇌ Fumarate + AICAR | cytosol | 4.3.2.2 | peg.951 | -
ATP:D-ribose-5-phosphate pyrophosphotransferase | ATP + ribose-5-phosphate ⇌ AMP + PRPP | cytosol | 2.7.6.1 | peg.462 | -
5-Phosphoribosylamine:pyrophosphate phosphoribosyltransferase | H2O + L-Glutamine + PRPP → PPi + L-Glutamate + 5-Phosphoribosylamine | cytosol | 2.4.2.14 | peg.1563 | -
5-Phospho-D-ribosylamine:glycine ligase (ADP-forming) | ATP + Glycine + 5-Phosphoribosylamine → ADP + Phosphate + H+ + GAR | cytosol | 6.3.4.13 | peg.1557 | -
1-(5-Phospho-D-ribosyl)-5-amino-4-imidazolecarboxylate carboxy-lyase | H+ + 5'-Phosphoribosyl-4-carboxy-5-aminoimidazole → CO2 + AIR | cytosol | 4.1.1.21 | peg.1565 | -

Subsystem: De Novo Purine Biosynthesis